One subsystem of SRR9220207.asm1 (Gibbons-Lab/2021_microbiome_course_data), a genome-scale metabolic model of an organism or community that the file does not name: 4 reactions and 1 gene.
The model file names no subsystems; reactions are grouped by the subsystem or pathway that their identifiers have in BiGG, VMH, KEGG or MetaCyc, so a group may be only a fragment of its pathway.

1. P52O
   2-Oxoglutarate + Pyridoxamine 5'-phosphate -> D-Glutamate + Pyridoxal 5'-phosphate  (cytosol)

2. Pyridoxamine-pyruvic transaminase
   Pyridoxamine + Pyruvate <-> L-Alanine + Pyridoxal  (cytosol)

3. Pyridoxine:NADP+ 4-oxidoreductase, EC 1.1.1.65
   H+ + NADPH + Pyridoxal -> NADP+ + Pyridoxine  (cytosol)
   Genes: k141_45_24

4. Pyridoxine oxidase, EC 1.1.3.12, 1.4.3.5
   O2 + Pyridoxine -> Hydrogen peroxide + Pyridoxal  (cytosol)

Subsystem: Vitamin B6 metabolism